Alanine, aspartate and glutamate metabolism in Salmonella enterica subsp. arizonae serovar 62:z4,z23:- str. RSK2980
Subsystem of Path2Models BMID000000141069, a genome-scale metabolic model of Salmonella enterica subsp. arizonae serovar 62:z4,z23:- str. RSK2980. It holds 32 reactions and 59 genes.
The model assigns no subsystems; reactions are grouped by the KEGG pathway of their KEGG reaction, so a group may be only a fragment of its pathway. Arrows are two-way because the pipeline did not curate directions.

reaction | equation | compartment | EC | gene rule | PMID
5-phosphoribosylamine:diphosphate phospho-alpha-D-ribosyltransferase (glutamate-amidating) | H2O + L-glutamine zwitterion + 5-phosphoribosyl diphosphate <-> diphosphate(3-) + 5-phosphonato-D-ribosylaminium(1-) + L-glutamate | intracellular | 2.4.2.14 | SARI_00537 or MetaCyc_GH9O_607_MONOMER | -
hydrogen-carbonate:L-glutamine amido-ligase (ADP-forming, carbamate-phosphorylating) | H2O + 2 ATP + L-glutamine zwitterion + bicarbonate <-> 2 H(+) + carbamoyl phosphate(2-) + 2 ADP + L-glutamate + phosphate | intracellular | 6.3.5.5 | SARI_02937 or SARI_02938 or MetaCyc_GH9O_81_MONOMER or MetaCyc_GH9O_82_MONOMER | -
carbamoyl-phosphate:L-aspartate carbamoyltransferase | H(+) + N-carbamoyl-L-aspartate(2-) + phosphate <-> carbamoyl phosphate(2-) + L-aspartate(1-) | intracellular | 2.1.3.2 | SARI_03191 or SARI_03192 or MetaCyc_GH9O_5602_MONOMER or MetaCyc_GH9O_5603_MONOMER | -
IMP:L-aspartate ligase (GDP-forming) | H(+) + IMP(2-) + L-aspartate(1-) + GTP <-> 2 H(+) + GDP(2-) + N(6)-(1,2-dicarboxylatoethyl)-AMP(4-) + phosphate | intracellular | 6.3.4.4 | SARI_03265 or MetaCyc_GH9O_5488_MONOMER | -
N6-(1,2-dicarboxyethyl)AMP AMP-lyase (fumarate-forming) | AMP + fumarate(2-) <-> N(6)-(1,2-dicarboxylatoethyl)-AMP(4-) | intracellular | 4.3.2.2 | SARI_01758 or MetaCyc_GH9O_2279_MONOMER | -
L-aspartate:ammonia ligase (AMP-forming) | H(+) + diphosphate(3-) + AMP + L-asparagine zwitterion <-> NH4(+) + ATP + L-aspartate(1-) | intracellular | 6.3.1.1, 6.3.5.4 | SARI_03773 or SARI_01685 or SARI_02262 or SARI_04038 or SARI_04540 or MetaCyc_GH9O_2859_MONOMER or MetaCyc_GH9O_4811_MONOMER | -
L-aspartate:L-glutamine amido-ligase (AMP-forming) | H2O + ATP + L-glutamine zwitterion + L-aspartate(1-) <-> H(+) + diphosphate(3-) + AMP + L-asparagine zwitterion + L-glutamate | intracellular | 6.3.5.4 | SARI_02262 or SARI_01685 or SARI_03773 or SARI_04038 or SARI_04540 or SARI_04293 or SARI_04294 or MetaCyc_GH9O_2859_MONOMER or MetaCyc_GH9O_4811_MONOMER | -
L-Asparagine amidohydrolase | NH4(+) + L-aspartate(1-) <-> L-asparagine zwitterion + H2O | intracellular | 3.5.1.1, 3.5.1.38, 3.5.5.4 | SARI_01685 or SARI_04038 or SARI_04540 or SARI_02262 or SARI_03773 or MetaCyc_GH9O_2047_MONOMER or MetaCyc_GH9O_2647_MONOMER or MetaCyc_GH9O_3861_MONOMER | -
L-Aspartate:2-oxoglutarate aminotransferase | oxaloacetate + L-glutamate <-> 2-oxoglutarate + L-aspartate(1-) | intracellular | 2.6.1.1 | SARI_01962 or SARI_00569 or MetaCyc_GH9O_5222_MONOMER | -
L-Alanine:2-oxoglutarate aminotransferase | pyruvate + L-glutamate <-> 2-oxoglutarate + L-alanine zwitterion | intracellular | 2.6.1.2 | SARI_00569 or SARI_01962 | -
L-Glutamate:NADP+ oxidoreductase (transaminating) | H(+) + 2-oxoglutarate + L-glutamine zwitterion + NADPH <-> NADP(+) + 2 L-glutamate | intracellular | 1.4.1.13 | SARI_04293 or SARI_04294 or SARI_01144 or SARI_01680 or SARI_01962 or SARI_02262 or MetaCyc_GH9O_4143_MONOMER or MetaCyc_GH9O_4144_MONOMER | -
L-glutamate:NAD+ oxidoreductase (transaminating) | H(+) + NADH(2-) + 2-oxoglutarate + L-glutamine zwitterion <-> NAD(+) + 2 L-glutamate | intracellular | 1.4.1.14 | SARI_04293 or SARI_04294 or SARI_01144 or SARI_01680 or SARI_01962 or SARI_02262 or MetaCyc_GH9O_4143_MONOMER or MetaCyc_GH9O_4144_MONOMER | -
L-glutamate:NAD+ oxidoreductase (deaminating) | H2O + NAD(+) + L-glutamate <-> H(+) + NADH(2-) + NH4(+) + 2-oxoglutarate | intracellular | 1.4.1.2, 1.4.1.3, 1.4.1.4 | SARI_01144 or SARI_01680 or SARI_01962 or SARI_04293 or SARI_04294 or MetaCyc_GH9O_2041_MONOMER | -
L-Glutamate:NADP+ oxidoreductase (deaminating) | H2O + NADP(+) + L-glutamate <-> H(+) + NH4(+) + 2-oxoglutarate + NADPH | intracellular | 1.4.1.13, 1.4.1.2, 1.4.1.3, 1.4.1.4 | SARI_01144 or SARI_01680 or SARI_01962 or SARI_04293 or SARI_04294 or MetaCyc_GH9O_2041_MONOMER or MetaCyc_GH9O_4143_MONOMER or MetaCyc_GH9O_4144_MONOMER | -
4-aminobutanoate:2-oxoglutarate aminotransferase | 4-oxobutanoate + L-glutamate <-> 4-aminobutanoate + 2-oxoglutarate | intracellular | 2.6.1.19 | SARI_00181 or MetaCyc_GH9O_3460_MONOMER | -
4-aminobutyrate transaminase (pyruvate dependent) | 4-oxobutanoate + L-alanine zwitterion <-> 4-aminobutanoate + pyruvate | intracellular | 2.6.1.-, 2.6.1.96 | SARI_00181 | -
L-Alanine:glyoxylate aminotransferase | pyruvate + glycine <-> L-alanine zwitterion + glyoxylate | intracellular | 2.6.1.44 | SARI_00569 | -
L-Alanine:NAD+ oxidoreductase (deaminating) | H2O + L-alanine zwitterion + NAD(+) <-> H(+) + NADH(2-) + NH4(+) + pyruvate | intracellular | 1.4.1.1 | SARI_00569 | -
Succinate-semialdehyde:NAD+ oxidoreductase | 2 H(+) + NADH(2-) + succinate(2-) <-> 4-oxobutanoate + H2O + NAD(+) | intracellular | 1.2.1.16, 1.2.1.24 | SARI_00182 or SARI_03055 | -
(S)-1-pyrroline-5-carboxylate:NAD+ oxidoreductase | 2 H2O + (S)-1-pyrroline-5-carboxylate + NAD(+) <-> H(+) + NADH(2-) + L-glutamate | intracellular | 1.5.1.-, 1.5.1.12 | SARI_01878 | -
L-Glutamate:ammonia ligase (ADP-forming) | H(+) + L-glutamine zwitterion + ADP + phosphate <-> NH4(+) + ATP + L-glutamate | intracellular | 6.3.1.2 | SARI_03652 or SARI_01462 or MetaCyc_GH9O_4960_MONOMER | -
L-Glutamine amidohydrolase | H2O + L-glutamine zwitterion <-> NH4(+) + L-glutamate | intracellular | 1.4.1.13, 1.4.7.1, 3.5.1.2, 3.5.1.38, 4.3.3.6, 6.3.5.4, 6.3.5.5 | SARI_01462 or SARI_03652 or MetaCyc_GH9O_81_MONOMER or MetaCyc_GH9O_82_MONOMER or MetaCyc_GH9O_1776_MONOMER or MetaCyc_GH9O_2859_MONOMER or MetaCyc_GH9O_4143_MONOMER or MetaCyc_GH9O_4144_MONOMER or MetaCyc_GH9O_4811_MONOMER | -
(S)-1-pyrroline-5-carboxylate:NADP+ oxidoreductase | 2 H2O + (S)-1-pyrroline-5-carboxylate + NADP(+) <-> H(+) + NADPH + L-glutamate | intracellular | 1.5.1.12 | SARI_01878 or MetaCyc_GH9O_2420_MONOMER | -
L-glutamine:D-fructose-6-phosphate isomerase (deaminating) | L-glutamine zwitterion + beta-D-fructofuranose 6-phosphate(2-) <-> 2-ammonio-2-deoxy-D-glucopyranose 6-phosphate(1-) + L-glutamate | intracellular | 2.6.1.16 | SARI_03790 or SARI_01770 or SARI_02257 or MetaCyc_GH9O_4792_MONOMER | -
L-Aspartic acid:oxygen oxidoreductase (deaminating) | H2O + dioxygen + L-aspartate(1-) <-> NH4(+) + hydrogen peroxide + oxaloacetate | intracellular | 1.4.3.15, 1.4.3.16, 1.4.3.2 | SARI_00282 | -
L-Aspartate ammonia-lyase | NH4(+) + fumarate(2-) <-> L-aspartate(1-) | intracellular | 3.5.1.38, 4.3.1.1 | SARI_03306 or MetaCyc_GH9O_5444_MONOMER | -
aspartate racemase | D-aspartate(1-) <-> L-aspartate(1-) | intracellular | 5.1.1.13 | SARI_03065 | -
L-Citrulline:L-aspartate ligase (AMP-forming) | H(+) + diphosphate(3-) + AMP + (N(omega)-L-arginino)succinate(1-) <-> L-citrulline zwitterion + ATP + L-aspartate(1-) | intracellular | 6.3.4.5 | SARI_04334 or MetaCyc_GH9O_4092_MONOMER | -
L-alanine:oxaloacetate aminotransferase | pyruvate + L-aspartate(1-) <-> L-alanine zwitterion + oxaloacetate | intracellular | 2.6.1.12 | SARI_00569 | -
Carbon-dioxide:ammonia ligase (ADP-forming,carbamate-phosphorylating) | 3 H(+) + carbamoyl phosphate(2-) + 2 ADP + phosphate <-> CO(2) + NH4(+) + H2O + 2 ATP | intracellular | 6.3.4.16 | SARI_03185 or MetaCyc_GH9O_81_MONOMER or MetaCyc_GH9O_82_MONOMER | -
Succinate-semialdehyde:NADP+ oxidoreductase | 2 H(+) + succinate(2-) + NADPH <-> 4-oxobutanoate + H2O + NADP(+) | intracellular | 1.2.1.16, 1.2.1.79 | SARI_00182 or SARI_03055 or MetaCyc_GH9O_1777_MONOMER or MetaCyc_GH9O_3459_MONOMER | -
2-(Nomega-L-arginino)succinate arginine-lyase (fumarate-forming) | L-argininium(1+) + fumarate(2-) <-> (N(omega)-L-arginino)succinate(1-) | intracellular | 4.3.2.1 | SARI_03541 or MetaCyc_GH9O_5098_MONOMER | -

Genes: SARI_00537, MetaCyc_GH9O_607_MONOMER, SARI_01758, MetaCyc_GH9O_2279_MONOMER, SARI_03265, MetaCyc_GH9O_5488_MONOMER, SARI_02937, SARI_02938, MetaCyc_GH9O_81_MONOMER, MetaCyc_GH9O_82_MONOMER, SARI_03191, SARI_03192, MetaCyc_GH9O_5602_MONOMER, MetaCyc_GH9O_5603_MONOMER, SARI_03773, SARI_01685, SARI_02262, SARI_04038, SARI_04540, MetaCyc_GH9O_2859_MONOMER, MetaCyc_GH9O_4811_MONOMER, SARI_04293, SARI_04294, MetaCyc_GH9O_2047_MONOMER, MetaCyc_GH9O_2647_MONOMER, MetaCyc_GH9O_3861_MONOMER, SARI_03065, SARI_00282, SARI_01962, SARI_00569, MetaCyc_GH9O_5222_MONOMER, SARI_04334, MetaCyc_GH9O_4092_MONOMER, SARI_03306, MetaCyc_GH9O_5444_MONOMER, SARI_03541, MetaCyc_GH9O_5098_MONOMER, SARI_00182, SARI_03055, MetaCyc_GH9O_1777_MONOMER, MetaCyc_GH9O_3459_MONOMER, SARI_01144, SARI_01680, MetaCyc_GH9O_4143_MONOMER, MetaCyc_GH9O_4144_MONOMER, MetaCyc_GH9O_2041_MONOMER, SARI_00181, MetaCyc_GH9O_3460_MONOMER, SARI_03652, SARI_01462, MetaCyc_GH9O_4960_MONOMER, MetaCyc_GH9O_1776_MONOMER, SARI_01878, MetaCyc_GH9O_2420_MONOMER, SARI_03790, SARI_01770, SARI_02257, MetaCyc_GH9O_4792_MONOMER, SARI_03185